Benzoate degradation in Kluyvera ascorbata ATCC 33433
Subsystem of Kluyvera_ascorbata_ATCC_33433 (opencobra/cobratoolbox), a genome-scale metabolic model of Kluyvera ascorbata ATCC 33433. It holds 7 reactions and 10 genes.

1. 2-Oxo-2,5-dihydrofuran-5-acetate delta3-delat2-isomerase (25K5O2AI)
   Muconolactone <=> 5-Oxo-4,5-dihydrofuran-2-acetate  (cytosol)
   Genes: g.241367.CDS.1139

2. 3-oxoadipate enol-lactone hydrolase (OXOAEL), EC 3.1.1.24
   5-Oxo-4,5-dihydrofuran-2-acetate + H2O => 3-Oxoadipate + H+  (cytosol)
   Genes: g.241367.CDS.4349

3. protocatechuate 3,4-dioxygenase (34DCCBR)
   Protocatechuate + O2 <=> 3-Carboxy-cis,cis-muconate + 2 H+  (cytosol)
   Genes: g.241367.CDS.1595 or g.241367.CDS.1158

4. 2-Carboxy-2,5-dihydro-5-oxofuran-2-acetate lyase (decyclizing) (PCAB)
   2-Carboxy-2,5-dihydro-5-oxofuran-2-acetate <=> 3-Carboxy-cis,cis-muconate + H+  (cytosol)
   Genes: g.241367.CDS.4254

5. catechol 1,2-dioxygenase (CATDOX), EC 1.13.11.1
   Catechol + O2 => cis,cis-Muconate + H+  (cytosol)
   Genes: g.241367.CDS.1030 or g.241367.CDS.1030

6. muconate cycloisomerase (MUCCYCI), EC 5.5.1.1
   cis,cis-Muconate + H+ <=> mucolactone  (cytosol)
   Genes: g.241367.CDS.1311

7. 4-carboxymuconolactone decarboxylase (CMLDC), EC 4.1.1.44
   2-Carboxy-2,5-dihydro-5-oxofuran-2-acetate + H+ => 5-Oxo-4,5-dihydrofuran-2-acetate + CO2  (cytosol)
   Genes: g.241367.CDS.3923 or g.241367.CDS.4339 or g.241367.CDS.220

Genes: g.241367.CDS.1139, g.241367.CDS.1595, g.241367.CDS.1158, g.241367.CDS.1030, g.241367.CDS.3923, g.241367.CDS.4339, g.241367.CDS.220, g.241367.CDS.1311, g.241367.CDS.4349, g.241367.CDS.4254